Starch and sucrose metabolism in Corynebacterium glutamicum (strain ATCC 13032 / DSM 20300 / JCM 1318 / LMG 3730 / NCIMB 10025)
Subsystem of Path2Models BMID000000142521, a genome-scale metabolic model of Corynebacterium glutamicum (strain ATCC 13032 / DSM 20300 / JCM 1318 / LMG 3730 / NCIMB 10025). It holds 28 reactions and 40 genes.
The model assigns no subsystems; reactions are grouped by the KEGG pathway of their KEGG reaction, so a group may be only a fragment of its pathway. Arrows are two-way because the pipeline did not curate directions.

- beta-D-fructofuranose 6-phosphate(2-) <-> alpha-D-glucose 6-phosphate(2-) in the intracellular. alpha-D-Glucose 6-phosphate ketol-isomerase (EC 5.3.1.9), encoded by cg0973 or MetaCyc_GJDM_847_MONOMER.
- alpha-D-glucose 6-phosphate(2-) <-> alpha-D-glucose 1-phosphate(2-) in the intracellular. alpha-D-Glucose 1-phosphate 1,6-phosphomutase (EC 5.4.2.10, 5.4.2.2, 5.4.2.5, 5.4.2.6, 5.4.2.8), encoded by cg2800 or MetaCyc_GJDM_2520_MONOMER.
- H(+) + diphosphate(3-) + UDP-D-glucose(2-) <-> H(+) + UTP (3-) + alpha-D-glucose 1-phosphate(2-) in the intracellular. UTP:alpha-D-glucose-1-phosphate uridylyltransferase (EC 2.7.7.9), encoded by cg0442 or cg1004 or MetaCyc_GJDM_374_MONOMER or MetaCyc_GJDM_876_MONOMER.
- H(+) + ATP + alpha-D-glucose 1-phosphate(2-) <-> diphosphate(3-) + ADP-D-glucose in the intracellular. ATP:alpha-D-glucose-1-phosphate adenylyltransferase (EC 2.7.7.27), encoded by cg1269 or MetaCyc_GJDM_1105_MONOMER.
- linear maltodextrin + ADP <-> ADP-D-glucose + linear maltodextrin in the intracellular. ADP-glucose:1,4-alpha-D-glucan 4-alpha-D-glucosyltransferase (EC 2.4.1.21), encoded by cg1268.
- linear maltodextrin <-> starch in the intracellular. 1,4-alpha-D-Glucan:1,4-alpha-D-glucan 6-alpha-D-(1,4-alpha-D-glucano)-transferase (EC 2.4.1.18), encoded by cg1381.
- starch <-> starch + H2O in the intracellular. 1,4-alpha-D-Glucan glucanohydrolase (EC 3.2.1.1), encoded by cg2529.
- linear maltodextrin + alpha-D-glucose 1-phosphate(2-) <-> starch + phosphate in the intracellular. 1,4-alpha-D-Glucan:orthophosphate alpha-D-glucosyltransferase (EC 2.4.1.1), encoded by cg1479 or cg2289.
- alpha,alpha-trehalose <-> starch in the intracellular. R09995, encoded by cg2310 or cg2323 or cg2333.
- H2O + Cyclomaltodextrin <-> linear maltodextrin in the intracellular. Cyclomaltodextrin dextrin-hydrolase (decyclizing) (EC 3.2.1.54), encoded by cg1012.
- maltose <-> D-glucopyranose + linear maltodextrin in the intracellular. 1,4-alpha-D-Glucan:1,4-alpha-D-glucan 4-alpha-D-glycosyltransferase (EC 2.4.1.25), encoded by cg2523.
- linear maltodextrin + phosphate <-> alpha-maltose 1-phosphate + linear maltodextrin in the intracellular. alpha-maltose 1-phosphate:(1->4)-alpha-D-glucan 4-alpha-D-maltosyltransferase (EC 2.4.99.16), encoded by cg1382.
- H(+) + alpha,alpha-trehalose + ADP <-> D-glucopyranose + ADP-D-glucose in the intracellular. ADP-glucose: D-glucose 1-alpha-D-glucosyltransferase (EC 2.4.1.245), encoded by MetaCyc_GJDM_2280_MONOMER.
- H(+) + diphosphate(3-) + CDP-D-glucose(2-) <-> H(+) + CTP(3-) + alpha-D-glucose 1-phosphate(2-) in the intracellular. CTP:alpha-D-glucose-1-phosphate cytidylyltransferase (EC 2.7.7.33), encoded by MetaCyc_GJDM_733_MONOMER.
- H(+) + alpha-D-glucose 6-phosphate(2-) + ADP <-> ATP + alpha-D-glucose in the intracellular. ATP:alpha-D-glucose 6-phosphotransferase (EC 2.7.1.1, 2.7.1.2), encoded by cg2399 or cg2091.
- sucrose + H2O <-> beta-D-fructofuranose + alpha-D-glucose in the intracellular. sucrose alpha-glucohydrolase (EC 3.2.1.20, 3.2.1.21, 3.2.1.22, 3.2.1.26, 3.2.1.48), encoded by cg1267 or cg2927 or MetaCyc_GJDM_1103_MONOMER or MetaCyc_GJDM_2633_MONOMER.
- H2O + D-glucoside <-> a primary alcohol + alpha-D-glucose in the intracellular. D-Glucoside glucohydrolase (EC 3.2.1.21), encoded by cg0385.
- maltose + H2O <-> 2 alpha-D-glucose in the intracellular. maltose glucohydrolase (EC 3.2.1.20), encoded by cg2523.
- H2O + alpha-D-glucose 6-phosphate(2-) <-> phosphate + alpha-D-glucose in the intracellular. alpha-D-Glucose 6-phosphate phosphohydrolase (EC 3.1.3.9), encoded by cg2091 or cg2399.
- H2O + Sucrose 6-phosphate <-> beta-D-fructofuranose + alpha-D-glucose 6-phosphate(2-) in the intracellular. Sucrose 6-phosphate fructohydrolase (EC 3.2.1.26, 3.2.1.-), encoded by cg1267 or cg2927.
- H(+) + UDP + alpha,alpha-trehalose 6-phosphate(2-) <-> alpha-D-glucose 6-phosphate(2-) + UDP-D-glucose(2-) in the intracellular. UDPglucose:D-glucose-6-phosphate 1-alpha-D-glucosyltransferase (EC 2.4.1.15), encoded by cg2907 or MetaCyc_GJDM_2614_MONOMER.
- H2O + UDP-D-glucose(2-) + 2 NAD(+) <-> 3 H(+) + 2 NADH(2-) + UDP-alpha-D-glucuronate(3-) in the intracellular. UDP-glucose:NAD+ 6-oxidoreductase (EC 1.1.1.22), encoded by cg0435 or cg3154 or MetaCyc_GJDM_369_MONOMER or MetaCyc_GJDM_2829_MONOMER.
- H(+) + ADP + beta-D-fructofuranose 6-phosphate(2-) <-> beta-D-fructofuranose + ATP in the intracellular. ATP:D-fructose 6-phosphotransferase (EC 2.7.1.1, 2.7.1.4), encoded by MetaCyc_GJDM_164_MONOMER.
- H2O + cellobiose <-> 2 beta-D-glucose in the intracellular. cellobiose glucohydrolase (EC 3.2.1.21), encoded by cg0385.
- H2O + Cellulose <-> beta-D-glucose + Cellulose in the intracellular. 1,4-beta-D-Glucan glucohydrolase (EC 3.2.1.21), encoded by cg0385.
- 2 H(+) + Sucrose 6-phosphate + Protein histidine <-> sucrose + Protein N(pi)-phospho-L-histidine in the intracellular. protein-Npi-phospho-L-histidine:sugar phosphotransferase (EC 2.7.1.69), encoded by cg2925.
- H2O + alpha,alpha-trehalose 6-phosphate(2-) <-> alpha,alpha-trehalose + phosphate in the intracellular. Trehalose-6-phosphate phosphohydrolase (EC 3.1.3.12), encoded by cg2909 or MetaCyc_GJDM_2616_MONOMER.
- alpha,alpha-trehalose <-> maltose in the intracellular. Maltose alpha-D-glucosylmutase (EC 5.4.99.16, 5.4.99.6), encoded by cg2529.